blankName (saracardoso/Metabolic_Models): Aminoacyl-tRNA biosynthesis
Organism: Homo sapiens
20 reactions and 20 genes.

- ATP + tRNA(tyr) + tyrosine → AMP + L-tyrosyl-tRNA(tyr) + PPi in the cytosol. MAR05130 (EC 6.1.1.1), encoded by YARS1.
- alanine + ATP + tRNA(ala) → AMP + L-alanyl-tRNA(ala) + PPi in the cytosol. MAR05131 (EC 6.1.1.7), encoded by AARS1.
- arginine + ATP + tRNA(arg) → AMP + L-arginyl-tRNA(arg) + PPi in the cytosol. MAR05132 (EC 6.1.1.19), encoded by RARS1.
- asparagine + ATP + tRNA(asn) → AMP + L-asparaginyl-tRNA(asn) + PPi in the cytosol. MAR05133 (EC 6.1.1.22), encoded by NARS1.
- aspartate + ATP + tRNA(asp) → AMP + L-aspartyl-tRNA(asp) + PPi in the cytosol. MAR05134 (EC 6.1.1.12), encoded by DARS1.
- ATP + cysteine + tRNA(cys) → AMP + L-cysteinyl-tRNA(cys) + PPi in the cytosol. MAR05135 (EC 6.1.1.16), encoded by CARS1.
- ATP + glutamine + tRNA(gln) → AMP + L-glutaminyl-tRNA(gln) + PPi in the cytosol. MAR05136 (EC 6.1.1.18), encoded by QARS1.
- ATP + glutamate + tRNA(glu) → AMP + L-glutamyl-tRNA(glu) + PPi in the cytosol. MAR05137 (EC 6.1.1.17), encoded by EPRS1.
- ATP + glycine + tRNA(gly) → AMP + glycyl-tRNA(gly) + PPi in the cytosol. MAR05138 (EC 6.1.1.14), encoded by GARS1.
- ATP + histidine + tRNA(his) → AMP + L-histidyl-tRNA(his) + PPi in the cytosol. MAR05139 (EC 6.1.1.21), encoded by HARS1.
- ATP + isoleucine + tRNA(ile) → AMP + L-isoleucyl-tRNA(ile) + PPi in the cytosol. MAR05140 (EC 6.1.1.5), encoded by IARS1.
- ATP + leucine + tRNA(leu) → AMP + L-leucyl-tRNA(leu) + PPi in the cytosol. MAR05141 (EC 6.1.1.4), encoded by LARS1.
- ATP + lysine + tRNA(lys) → AMP + L-lysyl-tRNA(lys) + PPi in the cytosol. MAR05142 (EC 6.1.1.6), encoded by KARS1.
- ATP + methionine + tRNA(met) → AMP + L-methionyl-tRNA(met) + PPi in the cytosol. MAR05143 (EC 6.1.1.10), encoded by MARS1.
- ATP + phenylalanine + tRNA(phe) → AMP + L-phenylalanyl-tRNA(phe) + PPi in the cytosol. MAR05145 (EC 6.1.1.20), encoded by FARSB and FARSA.
- ATP + proline + tRNA(pro) → AMP + L-prolyl-tRNA(pro) + PPi in the cytosol. MAR05146 (EC 6.1.1.15), encoded by EPRS1.
- ATP + serine + tRNA(ser) → AMP + L-seryl-tRNA(ser) + PPi in the cytosol. MAR05147 (EC 6.1.1.11), encoded by SARS1.
- ATP + threonine + tRNA(thr) → AMP + L-threonyl-tRNA(thr) + PPi in the cytosol. MAR05148 (EC 6.1.1.3), encoded by TARS1.
- ATP + tRNA(trp) + tryptophan → AMP + L-tryptophanyl-tRNA(trp) + PPi in the cytosol. MAR05149 (EC 6.1.1.2), encoded by WARS1.
- ATP + tRNA(val) + valine → AMP + L-valyl-tRNA(val) + PPi in the cytosol. MAR05150 (EC 6.1.1.9), encoded by VARS1.

Genes: YARS1, AARS1, RARS1, NARS1, DARS1, CARS1, QARS1, EPRS1, GARS1, HARS1, IARS1, LARS1, KARS1, MARS1, FARSB, FARSA, SARS1, TARS1, WARS1, VARS1